Cardiolipin Biosynthesis CL(18:1(9Z)/22:5(7Z,10Z,13Z,16Z,19Z)/16:0/20:5(5Z,8Z,11Z,14Z,17Z)) (SMP0216098, PW217791)

Organism: Homo sapiens
Category: Metabolite Pathway / Metabolic

Description
Cardiolipin (CL) is an important component of the inner mitochondrial membrane where it constitutes about 20% of the total lipid composition. It is essential for the optimal function of numerous enzymes that are involved in mitochondrial energy metabolism (Wikipedia). Cardiolipin biosynthesis occurs mainly in the mitochondria, but there also exists an alternative synthesis route for CDP-diacylglycerol that takes place in the endoplasmic reticulum. This second route may supplement this pathway. All membrane-localized enzymes are coloured dark green in the image. First, dihydroxyacetone phosphate (or glycerone phosphate) from glycolysis is used by the cytosolic enzyme glycerol-3-phosphate dehydrogenase [NAD(+)] to synthesize sn-glycerol 3-phosphate. Second, the mitochondrial outer membrane enzyme glycerol-3-phosphate acyltransferase esterifies an acyl-group to the sn-1 position of sn-glycerol 3-phosphate to form 1-acyl-sn-glycerol 3-phosphate (lysophosphatidic acid or LPA). Third, the enzyme 1-acyl-sn-glycerol-3-phosphate acyltransferase converts LPA into phosphatidic acid (PA or 1,2-diacyl-sn-glycerol 3-phosphate) by esterifying an acyl-group to the sn-2 position of the glycerol backbone. PA is then transferred to the inner mitochondrial membrane to continue cardiolipin synthesis. Fourth, magnesium-dependent phosphatidate cytidylyltransferase catalyzes the conversion of PA into CDP-diacylglycerol. Fifth, CDP-diacylglycerol--glycerol-3-phosphate 3-phosphatidyltransferase synthesizes phosphatidylglycerophosphate (PGP). Sixth, phosphatidylglycerophosphatase and protein-tyrosine phosphatase dephosphorylates PGP to form phosphatidylglycerol (PG). Last, cardiolipin synthase catalyzes the synthesis of cardiolipin by transferring a phosphatidyl group from a second CDP-diacylglycerol to PG. It requires a divalent metal cation cofactor.

Proteins
Glycerol-3-phosphate dehydrogenase [NAD(+)], cytoplasmic (GPD1, P21695); 1-Acyl-sn-glycerol-3-phosphate acyltransferase epsilon (AGPAT5, Q9NUQ2); Phosphatidate cytidylyltransferase 2 (CDS2, O95674); CDP-diacylglycerol--glycerol-3-phosphate 3-phosphatidyltransferase, mitochondrial (PGS1, Q32NB8); Phosphatidylglycerophosphatase and protein-tyrosine phosphatase 1 (PTPMT1, Q8WUK0); Cardiolipin synthase (CRLS1, Q9UJA2); Glycerol-3-phosphate acyltransferase

Genes in the diagram
GPAM

Metabolites
CDP-DG(16:0/20:5(5Z,8Z,11Z,14Z,17Z)); CDP-DG(18:1(9Z)/22:5(7Z,10Z,13Z,16Z,19Z)); Clupanodonoyl-CoA; Coenzyme A; Cytidine monophosphate; Cytidine triphosphate; Dihydroxyacetone phosphate; Glycerol 3-phosphate; Hydrogen Ion; LysoPA(18:1(9Z)/0:0); NAD; NADH; Oleoyl-CoA; PA(18:1(9Z)/22:5(7Z,10Z,13Z,16Z,19Z)); PG(16:0/16:0); PGP(18:1(9Z)/22:5(7Z,10Z,13Z,16Z,19Z)); Phosphate; Pyrophosphate; Water

Reactions among these elements
1. Dihydroxyacetone phosphate + NADH => Glycerol 3-phosphate + NAD; catalysed by Glycerol-3-phosphate dehydrogenase [NAD(+)], cytoplasmic (GPD1)
2. Oleoyl-CoA + Glycerol 3-phosphate => Coenzyme A + LysoPA(18:1(9Z)/0:0); catalysed by Glycerol-3-phosphate acyltransferase (GPAM), glycerol-3-phosphate acyltransferase
3. LysoPA(18:1(9Z)/0:0) + Clupanodonoyl-CoA => PA(18:1(9Z)/22:5(7Z,10Z,13Z,16Z,19Z)) + Coenzyme A; catalysed by 1-Acyl-sn-glycerol-3-phosphate acyltransferase epsilon (AGPAT5)
4. Cytidine triphosphate + PA(18:1(9Z)/22:5(7Z,10Z,13Z,16Z,19Z)) => Pyrophosphate + CDP-DG(18:1(9Z)/22:5(7Z,10Z,13Z,16Z,19Z)); catalysed by Phosphatidate cytidylyltransferase 2 (CDS2)
5. CDP-DG(18:1(9Z)/22:5(7Z,10Z,13Z,16Z,19Z)) + Glycerol 3-phosphate => PGP(18:1(9Z)/22:5(7Z,10Z,13Z,16Z,19Z)) + Cytidine monophosphate; catalysed by CDP-diacylglycerol--glycerol-3-phosphate 3-phosphatidyltransferase, mitochondrial (PGS1)

References
PMID 16678169, PMID 21173190, PMID 22409430, PMID 18238778, PMID 24549054, PMID 7772607, PMID 14702039, PMID 17974005